1415775.6 (emmamglass/Bacterial_Pathogens_GENRE_Database): Reactions with no subsystem
Organism: Clostridium baratii str. Sullivan
124 reactions and 210 genes.
The model names genes by KEGG entries, such as bmyo:BG05_815. These are probably homologs, not this organism's own genes.

reaction | equation | compartment | EC | gene rule | PMID
N-Acetylmuramoyl-Ala amidohydrolase | N-Acetylmuramoyl-Ala + H2O ⇌ N-Acetyl-D-muramoate + L-Alanine | cytosol | 3.5.1.28 | bmyo:BG05_815 or cbv:U729_2449 or aun:AWM73_00700 or clj:CLJU_c03740 or cbv:U729_630 or csep:CP523_05010 or cbv:U729_1384 or psor:RSJ16_15305 or cbv:U729_1403 or cbv:U729_504 or roc:HF520_02550 or mpro:BJP34_10035 or cbv:U729_3066 | -
(R)-3-Amino-2-Methylpropionate--Pyruvate Aminotransferase | D-3-Amino-isobutanoate + Pyruvate ⇌ (2S)-2-methyl-3-oxopropanoate + L-Alanine | cytosol | 2.6.1.40 | cbv:U729_2097 | -
Protein Synthesis C | 1.527 L-Glutamate + 0.044 Glycine + 1.153 L-Alanine + 5.7e-05 L-Lysine + 0.414 L-Aspartate + 0.096 L-Arginine + 0.612 L-Serine + 0.123 L-Methionine + 0.004 L-Tryptophan + 0.313 L-Phenylalanine + 0.244 L-Tyrosine + 1.509 L-Leucine + 0.091 L-Histidine + 0.762 L-Proline + 0.249 L-Valine + 0.175 L-Threonine + 0.464 L-Isoleucine + 0.031 L-Cystine ⇌ Protein | cytosol | - | - | -
Protein synthesis (B. subtilis) | 0.4928 L-Glutamate + 0.7723 Glycine + 0.5051 L-Alanine + 0.6114 L-Lysine + 0.2801 L-Aspartate + 0.3653 L-Arginine + 0.4928 L-Glutamine + 0.4091 L-Serine + 0.2145 L-Methionine + 0.1028 L-Tryptophan + 0.3329 L-Phenylalanine + 0.2097 L-Tyrosine + 0.1073 L-Cysteine + 0.6555 L-Leucine + 0.1546 L-Histidine + 0.3041 L-Proline + 0.2801 L-Asparagine + 0.5807 L-Valine + 0.3526 L-Threonine + 0.5107 L-Isoleucine ⇌ Protein | cytosol | - | - | -
rxn05787 | Protein ⇌ L-Glutamyl-tRNA-Glu | cytosol | - | - | -
L Glutamate Trna Glu Ligase Amp Forming | 33 ATP + 26 L-Glutamate + 12 tRNA-Glu ⇌ 22 PPi + 43 AMP + 39 H+ + 6 L-Glutamyl-tRNA-Glu | cytosol | - | - | -
Protein biosynthesis | 0.5 L-Alanine + 0.25 L-Arginine + 0.5 L-Asparagine + 0.5 L-Aspartate + 0.05 L-Cysteine + 0.25 L-Glutamine + 0.5 L-Glutamate + 0.5 Glycine + 0.05 L-Histidine + 0.5 L-Isoleucine + 0.5 L-Leucine + 0.5 L-Lysine + 0.25 L-Methionine + 0.5 L-Phenylalanine + 0.25 L-Proline + 0.5 L-Serine + 0.5 L-Threonine + 0.05 L-Tryptophan + 0.25 L-Tyrosine + 0.5 L-Valine + H2O + 20 ATP → Protein biosynthesis + 20 ADP + 20 Phosphate | cytosol | - | - | -
Biomass Reaction | 0.4 Protein biosynthesis + 0.15 RNA transcription + 0.05 DNA replication + 0.05 Lipid + 0.2 Cell Wall polymer + 0.2 Cofactor Pool + 20 H2O + 20 ATP → Biomass + 20 ADP + 20 Phosphate | cytosol | - | - | -
Hydrogen Sulfide Nadp Oxidoreductase | NADP + H2S + 3 H2O ⇌ NADPH + Sulfite + 5 H+ | cytosol | - | cbv:U729_149 or metm:MSMTP_1287 or cbv:U729_380 or cbv:U729_148 or rpc:RPC_0660 or mmet:MCMEM_0387 or cbv:U729_378 or cbv:U729_379 or cbv:U729_150 or cbe:Cbei_0784 | -
Amp,Sulfite:Acceptor Oxidoreductase (Adenosine-5'-Phosphosulfate-Forming) | AMP + Sulfite + A ⇌ APS + AH2 | cytosol | 1.8.99.2 | rob:CK5_24520 | -
tRNA uridine 5-carboxymethylaminomethyl modification | 5-Formyltetrahydrofolate + tRNA containing s2U + Glycine + AH2 ⇌ tRNA containing cnm5s2U + H2O + Tetrahydrofolate + A | cytosol | - | cbv:U729_1087 or plh:VT85_08975 or cbv:U729_1086 or tav:G4V39_07830 or mpg:Theba_1274 or cmiu:B1H56_11225 or grl:LPB144_02490 or mbh:MMB_0054 or enn:FRE64_00465 or cav:M832_07090 or hmr:Hipma_0089 or cya:CYA_0296 or sul:SYO3AOP1_0977 | -
Cyclohexa 1 5 Diene 1 Carbonyl Coa Acceptor Oxidoreductase Aromatizing Atp Forming | Benzoyl-CoA + 2 H2O + 2 ATP + AH2 ⇌ Cyclohexa-1,5-dienecarbonyl-CoA + 2 Phosphate + A | cytosol | - | fpl:Ferp_1186 or ddl:Desdi_0724 or azd:CDA09_12145 | -
Nadph:Acceptor Oxidoreductase | NADPH + H+ + A ⇌ NADP + AH2 | cytosol | 1.6.99.1 | fma:FMG_1365 | -
Butanoyl Coa Acceptor 2 3 Oxidoreductase | Butyryl-CoA + A ⇌ Crotonyl-CoA + AH2 | cytosol | 1.3.8.1 | cbv:U729_1464 or fnu:FN1424 | -
O3-Acetyl-L-serine acetate-lyase (adding hydrogen sulfide) | H2S2O3 + O-Acetyl-L-serine + trdrd ⇌ Acetate + H+ + Sulfite + L-Cysteine + trdox | cytosol | 2.5.1.47, 2.5.1.49 | pfla:Pflav_073950 or cbv:U729_1445 or cbv:U729_359 or aeq:AEQU_1955 or bmet:BMMGA3_03030 | -
biotin synthase (ala-L producing) | L-Cysteine + Dethiobiotin → L-Alanine + 2 H+ + BIOT | cytosol | - | - | -
Cofactor Pool | 0.005 Mn2+ + 0.005 Na+ + 0.005 K+ + 0.005 BIOT + 0.005 PAN + 0.005 Pyridoxol + 0.005 Folate + 0.005 Nicotinamide + 0.005 ABEE + 0.005 Riboflavin + 0.005 Thiamin + 0.005 Co2+ + 0.005 Mg + 0.005 Ca2+ + 0.005 Fe2+ + 0.005 Cl- + 0.005 Acetyl-CoA + 0.0005 CoA + 0.0005 FAD + 0.005 NAD + 0.005 NADH + 0.005 NADP + 0.005 NADPH + 0.005 ATP + 0.005 ADP + 0.5 Phosphate + 0.005 PPi + 0.005 GTP + 0.005 GDP → Cofactor Pool | cytosol | - | - | -
L-lysine:[tRNA(Ile2)]-cytidine34 ligase (AMP-forming) | [tRNA(Ile2)]-cytidine34 + L-Lysine + ATP ⇌ [tRNA(Ile2)]-lysidine34 + AMP + H2O + PPi | cytosol | 6.3.4.19 | taf:THA_441 or tsh:Tsac_0935 or cbv:U729_1279 | -
ferreirin:NADP+ oxidoreductase | Dehydroferreirin + NADPH + 2 H+ ⇌ Ferreirin + NADP | cytosol | 1.3.1.45 | dsw:QR90_16525 | -
NADH:(quinone-acceptor) oxidoreductase | Vitamin K + NADH + H+ ⇌ Reduced Vitamin K + NAD | cytosol | 1.6.5.2 | pmx:PERMA_1087 or mpd:MCP_2752 or dwd:DSCW_49790 or bxe:Bxe_A1917 | -
R06200 | 2 Cellulose + H2O ⇌ CELB | cytosol | 3.2.1.4, 3.2.1.91 | taf:THA_328 or ccb:Clocel_0070 or tmm:Tmari_1052 or kpf:IX53_00200 | -
6-Phospho-Beta-D-Glucosyl-(1->4)-D-Glucose 6-Phosphoglucohydrolase | cellobiose 6-phoshate + H2O ⇌ beta-D-Glucose 6-phosphate + beta-D-Glucose | cytosol | 3.2.1.86 | cbv:U729_2275 or cbv:U729_1755 or cbv:U729_1026 or cbv:U729_1737 or cbv:U729_2742 or cbv:U729_2122 or cbv:U729_505 or cbv:U729_2153 or cbv:U729_333 or cbv:U729_1581 or cbv:U729_2411 | -
2-Propyn-1-al:NAD+ oxidoreductase | 2-Propyn-1-al + H2O + NAD ⇌ Propynoate + NADH + 2 H+ | cytosol | 1.2.1.3 | cbv:U729_1455 | -
cyanophycinase | 2 [L-Asp(4-L-Arg)]n+1 + H2O ⇌ (2S)-2-{[(3S)-3-azaniumyl-3-carboxylatopropanoyl]amino}-5-{[azaniumyl(imino)methyl]amino}pentanoate + Cyanophycin | cytosol | 3.4.15.6 | cbv:U729_1601 | -
Pled | 2 GTP ⇌ cdiGMP + 2 PPi + 2 H+ | cytosol | 2.7.7.65 | sphn:BV902_20090 or dba:Dbac_1483 or dap:Dacet_1843 or gba:J421_2715 or mls:MSLAZ_1145 or mbak:MSBR3_0584 or scs:Sta7437_2023 or tjr:TherJR_1765 or mfz:AOB57_012800 or aab:A4R43_11530 or psuu:Psuf_074940 or mya:MORIYA_0057 or cdrk:B9W14_01885 or mmaz:MmTuc01_3093 or cpaf:C6V80_04745 or rbe:RBE_0973 or tid:Thein_1316 or ddf:DEFDS_0973 or dao:Desac_1272 or ddf:DEFDS_0225 or amyt:AMYT_1413 or hya:HY04AAS1_0207 or pht:BLM14_10260 or wen:wHa_01880 or kst:KSMBR1_1896 or top:TOPB45_0471 or sur:STAUR_2299 or elim:B2M23_04980 or cbv:U729_170 or nam:NAMH_0079 | -
Phosphodiesterase (Misleading) | H2O + cdiGMP ⇌ 5'-Phosphoguanylyl(3'->5')guanosine + H+ | cytosol | 3.1.4.52 | lew:DAI21_21145 or setc:CFSAN001921_24510 or ksc:CD178_02739 or scot:HBA18_16695 or mad:HP15_p187g91 | -
ATP:N-acetyl-D-glucosamine 1-phosphotransferase | ATP + N-Acetyl-beta-D-glucosamine ⇌ 2-acetamido-2-deoxy-1-O-phosphonato-alpha-D-glucopyranose + ADP + H+ | cytosol | 2.7.1.162 | mro:MROS_1678 or labp:FJ695_01545 | -
Udp Glucose Nad 6 Oxidoreductase | H2O + NAD + UDP-glucose → UDPglucuronate + NADH + 4 H+ | cytosol | - | cbv:U729_535 | -
acyl-ACP:sn-glycerol-3-phosphate 1-O-acyltransferase | Glycerol-3-phosphate + Acyl-[acyl-carrier protein] ⇌ 1-Acyl-sn-glycerol 3-phosphate + ACP | cytosol | 2.3.1.15 | cbv:U729_2822 | -
acyl-ACP:1-acyl-sn-glycerol-3-phosphate 2-O-acyltransferase | Acyl-[acyl-carrier protein] + 1-Acyl-sn-glycerol 3-phosphate ⇌ ACP + 1,2-diacyl-sn-glycerol 3-phosphate | cytosol | 2.3.1.51 | cbv:U729_2050 or cbv:U729_958 or cbv:U729_356 | -
glycoprotein-phosphatidylinositol phosphatidohydrolase | H2O ⇌ 1,2-diacyl-sn-glycerol 3-phosphate | cytosol | 3.1.4.50 | - | -
Butyryl [Acyl Carrier Protein] Malonyl [Acyl Carrier Protein] C Acyltransferase Decarboxylating | 18 H+ + 15 Butyryl-ACP + 4 Malonyl-acyl-carrierprotein- ⇌ 4 CO2 + 4 3-Oxohexanoyl-[acp] + 15 ACP | cytosol | - | - | -
glycerol-3-phosphate acyltransferase (C14:0) | Glycerol-3-phosphate + Myristoyl-ACP ⇌ 1-tetradecanoyl-sn-glycerol 3-phosphate + ACP | cytosol | 2.3.1.15 | - | -
rxn45209_c | ATP + ocdca + ACP ⇌ PPi + AMP | cytosol | - | - | -
1-tetradecanoyl-sn-glycerol 3-phosphate O-acyltransferase (n-C14:0) | 1-tetradecanoyl-sn-glycerol 3-phosphate + H+ + Myristoyl-ACP ⇌ 1,2-ditetradecanoyl-sn-glycerol 3-phosphate + ACP | cytosol | 2.3.1.51 | - | -
diacylglycerol kinase (n-C14:0) | ATP + 1,2-Diacyl-sn-glycerol ditetradecanoyl ⇌ 1,2-ditetradecanoyl-sn-glycerol 3-phosphate + ADP | cytosol | 2.7.1.107 | - | -
CDP-diacylglycerol synthetase (n-C14:0) | CTP + 1,2-ditetradecanoyl-sn-glycerol 3-phosphate ⇌ CDP-1,2-ditetradecanoylglycerol + PPi + H+ | cytosol | 2.7.7.41 | - | -
Phosphatidylglycerol synthase (n-C14:0) | Glycerol-3-phosphate + CDP-1,2-ditetradecanoylglycerol ⇌ CMP + Phosphatidylglycerophosphate ditetradecanoyl | cytosol | 2.7.8.5 | - | -
Lipid composition | 0.005 Phosphatidylglycerophosphate ditetradecanoyl + 0.005 Phosphatidylglycerol dioctadecanoyl + 0.005 Diglucosyl-1,2 dipalmitoylglycerol + 0.005 Diglucosyl-1,2 dimyristoylglycerol + 0.005 Monoglucosyl-1,2 dipalmitoylglycerol + 0.005 Monoglucosyl-1,2 dimyristoylglycerol + 0.005 Phosphatidylglycerophosphate dihexadecanoyl → Lipid | cytosol | - | - | -
2-oxoglutarate synthase | CO2 + H+ + Succinyl-CoA + Reducedferredoxin ⇌ CoA + 2-Oxoglutarate + Oxidizedferredoxin | cytosol | 1.2.7.3 | cbv:U729_1761 or cbv:U729_1762 | -
(FeFe)-hydrogenase | 2 H+ + 2 Reducedferredoxin ⇌ H2 + 2 Oxidizedferredoxin | cytosol | 1.12.7.2, 1.12.99.- | cbv:U729_1141 or nth:Nther_0884 | -
rxn41598_c | 12 Reduced-ferredoxins + 40 H2O + 40 ATP + N2 ⇌ 12 Oxidized-ferredoxins + 40 ADP + 40 Phosphate + 2 NH3 + 26 H+ + 3 H2 | cytosol | 1.18.6.2 | - | -
AMP,sulfite:(acceptor) oxidoreductase | 2 Cytochrome c3+ + Selenite + AMP ⇌ 2 Cytochrome c2+ + Adenylylselenate | cytosol | 1.8.99.2 | rob:CK5_24520 | -
ATP:adenylylsulfate 3'-phosphotransferase | Adenylylselenate + ATP ⇌ 3'-Phosphoadenylylselenate + ADP + H+ | cytosol | 2.7.1.25 | ipo:Ilyop_2848 or azz:DEW08_13305 or mgy:MGMSRv2__0471 or tmo:TMO_0687 or bomb:GT348_07960 or nio:NITINOP_1277 | -
Fructokinase | ATP + D-Fructose ⇌ ADP + H+ + D-fructose-6-phosphate | cytosol | 2.7.1.1, 2.7.1.4 | cbv:U729_2058 or cbv:U729_2344 | -
diphosphate:D-fructose-6-phosphate 1-phosphotransferase | PPi + D-fructose-6-phosphate → ADP + Phosphate + D-fructose-1,6-bisphosphate | cytosol | 2.7.1.90 | cbv:U729_118 or cbv:U729_2022 | -
Starch Synthase | ADPglucose ⇌ ADP + Amylose | cytosol | 2.4.1.21 | mpd:MCP_2710 or ttm:Tthe_2417 or tex:Teth514_0212 or cbv:U729_897 or cbv:U729_889 | -
1,4-alpha-glucan branching enzyme / starch branching enzyme class II (SBE2-1) | 2 Amylose ⇌ Starch | cytosol | 2.4.1.18 | cbv:U729_898 | -
[matodextrin has been excluded, C unbalanced]beta-amylase (BMY1) / 1,4-alpha-D-glucan maltohydrolase | H2O + Starch ⇌ Maltose | cytosol | 3.2.1.2 | aarg:Aargi30884_12090 | -
ADP Glucose Pyrophosphorylase | 50 ATP + 50 Glucose-1-phosphate ⇌ 50 ADP + 50 PPi + Starch | cytosol | 2.7.7.27 | - | -
(Deoxyribonucleotide)n:5'-phospho-(deoxyribonucleotide)m ligase (AMP-forming, NMN-forming) | DNA 5'-phosphate + NAD ⇌ DNA + AMP + Nicotinamide ribonucleotide | cytosol | 6.5.1.2 | eex:EZJ17_02505 or cbv:U729_1510 or rum:CK1_05510 | -
(Deoxyribonucleotide)n:5'-phospho-(deoxyribonucleotide)m ligase (AMP-forming) | DNA 5'-phosphate + ATP ⇌ PPi + AMP + DNA | cytosol | 6.5.1.1 | phh:AFB00_26510 or mgos:DIU38_006105 | -
Histidinol dehydrogenase | H2O + 2 NAD + L-Histidinol ⇌ 2 NADH + 3 H+ + L-Histidine | cytosol | 1.1.1.23 | cbv:U729_1853 | -
Monocarboxylic acid amide amidohydrolase | Monocarboxylic acid amide + H2O ⇌ Carboxylic acid + NH3 | cytosol | 3.5.1.4 | lagg:B0E33_10030 | -
Methanol Hydrogen Peroxide Oxidoreductase | H2O2 + Methanol → 2 H2O + Formaldehyde | cytosol | 1.11.1.21, 1.11.1.6, 1.11.1.7 | cbv:U729_265 or cbv:U729_276 or rsa:RSal33209_0845 | -
Dihydrolipoamide Dehydrogenase | NAD + Dihydrolipoamide ⇌ Lipoamide + NADH + H+ | cytosol | 1.8.1.4 | cbv:U729_2127 or mhd:Marky_1857 | -
3-Methyl-2-Oxobutanoate:Lipoamide Oxidoreductase(Decarboxylating And Acceptor-2-Methylpropanoylating) | H+ + 3-Methyl-2-oxobutanoate + Lipoamide → S-(2-Methylpropionyl)-dihydrolipoamide + CO2 | cytosol | 1.2.4.4 | nba:CUN60_05185 | -
2-oxoisovalerate dehydrogenase, putative / 3-methyl-2-oxobutanoate dehydrogenase, putative / branched-chain alpha-keto acid dehydrogenase E1 alpha subunit, putative | 2-Oxo-3-methylvalerate + H+ + Lipoamide ⇌ S-(2-Methylbutanoyl)-dihydrolipoamide + CO2 | cytosol | 1.2.4.4 | nba:CUN60_05185 | -
4-Methyl-2-Oxopentanoate:[Dihydrolipoyllysine-Residue (2-Methylpropanoyl)Transferase] Lipoyllysine 2-Oxidoreductase (Decarboxylating, Acceptor-2-Methylpropanoylating) | 4MOP + Lipoamide ⇌ S-(3-Methylbutanoyl)-dihydrolipoamide-E + CO2 | cytosol | 1.2.4.4 | nba:CUN60_05185 | -
3'(2'),5'-BISPHOSPHATE-NUCLEOTIDASE-RXN | Adenosine 3-5-bisphosphate + H2O → Phosphate + AMP | cytosol | 3.1.3.7 | epo:Epro_0792 or dal:Dalk_2742 or cbv:U729_83 or cbv:U729_2785 or kst:KSMBR1_2007 or cbv:U729_1950 | -
4-(phosphonooxy)threonine:NAD oxidoreductase | NAD + 4-(Phosphonooxy)-threonine → NADH + CO2 + 3-Amino-2-oxopropyl phosphate | cytosol | 1.1.1.262 | rhj:HZY79_12550 | -
Purine-Nucleoside:Phosphate Ribosyltransferase | Purine + Ribose 1-phosphate → Nebularine + Phosphate | cytosol | 2.4.2.1 | cbv:U729_1252 or cbv:U729_2321 | -
Dolichyl-Diphosphooligosaccharide:Protein-L-Asparagine Oligopolysaccharidotransferase | Protein asparagine + Oligosaccharide-PP-Dol ⇌ Glycoprotein with the oligosaccharide chain attached by N-glycosyl linkage to protein L-asparagine + Dolichyl diphosphate | cytosol | 2.4.1.119, 2.4.99.18 | nfn:NFRAN_1376 or taa:NMY3_00408 | -
Melibiose Galactohydrolase (Glc-A) | H2O + Melibiose ⇌ Galactose + ALPHA-D-GLUCOSE | cytosol | - | cbv:U729_2414 | -
B-Galactosidase | D-Glucose + Galactose → LACT + H2O | cytosol | 3.2.1.108, 3.2.1.23 | vhl:BME96_15610 or cbv:U729_413 | -
(S)-2-Acetolactate pyruvate-lyase (carboxylating) | 2-Hydroxyethyl-ThPP + Pyruvate ⇌ (2S)-2-hydroxy-2-methyl-3-oxobutanoate + TPP | cytosol | 2.2.1.6 | cbv:U729_1413 or cbv:U729_1419 | -
(S)-2-Aceto-2-hydroxybutanoate pyruvate-lyase (carboxylating) | 2-Oxobutyrate + 2-Hydroxyethyl-ThPP ⇌ 2-Aceto-2-hydroxybutanoate + TPP | cytosol | 2.2.1.6 | cbv:U729_1413 or cbv:U729_1419 | -
2-Acetolactate pyruvate-lyase (carboxylating) | Pyruvate + 2-Hydroxyethyl-ThPP ⇌ TPP + ALCTT | cytosol | 2.2.1.6 | cbv:U729_1413 or cbv:U729_1419 | -
[enzyme]-S-sulfanylcysteine:tRNA-uridine sulfurtransferase(ATP-hydrolysing) | tRNA uridine + C15812 + ATP ⇌ C15811 + tRNA containing s2U + PPi + AMP | cytosol | 2.8.1.4 | cbv:U729_1605 or rxy:Rxyl_1354 or cbv:U729_2551 | -
3-octaprenyl-4-hydroxybenzoate carboxy-lyase | 2-Octaprenylphenol + CO2 → 3-Octaprenyl-4-hydroxybenzoate + ADP | cytosol | 4.1.1.- | cbv:U729_2101 or cbv:U729_2099 | -
Phosphatidylcholine cholinephosphohydrolase | H2O + Lecithin ⇌ Phosphocholine + 1,2-Diacyl-sn-glycerol + ADP | cytosol | 3.1.4.3 | cpf:CPF_0042 | -
1-Phosphatidyl-D-myo-inositol inositolphosphohydrolase | Phosphatidylinositol + H2O ⇌ ADP + Inositol 1-phosphate + 1,2-Diacyl-sn-glycerol | cytosol | 3.1.4.3 | cpf:CPF_0042 | -
phospholipase C | H2O + 1-Phosphatidyl-myo-inositol ⇌ H+ + Inositol 1-phosphate + 1,2-Diacyl-sn-glycerol dihexadecanoyl | cytosol | - | - | -
palmitoyl-UDP-glucosyltransferase (monoglucosyl) | 1,2-Diacyl-sn-glycerol dihexadecanoyl + UDP-glucose ⇌ UDP + Monoglucosyl-1,2 dipalmitoylglycerol | cytosol | - | - | -
palmitoyl-UDP-glucosyltransferase (diglucosyl) | UDP-glucose + Monoglucosyl-1,2 dipalmitoylglycerol ⇌ UDP + Diglucosyl-1,2 dipalmitoylglycerol | cytosol | - | - | -
Glycodeoxycholate amidohydrolase | Glycodeoxycholate + H2O ⇌ Deoxycholate + Glycine | cytosol | 3.5.1.24 | ops:A8A54_06885 | -
Taurodeoxycholate amidohydrolase | Taurodeoxycholate + H2O ⇌ Taurine + Deoxycholate | cytosol | 3.5.1.24 | ops:A8A54_06885 | -
UDP-glucose:ditrans,octacis-undecaprenyl-phosphate glucose phosphotransferase | (2Z,6Z,10Z,14Z,18Z,22Z,26Z,30Z,34E,38E)-3,7,11,15,19,23,27,31,35,39,43-undecamethyltetratetraconta-2,6,10,14,18,22,26,30,34,38,42-undecaen-1-yl phosphate + UDP-glucose ⇌ alpha-D-Glucopyranosyl-diphospho-ditrans,octacis-undecaprenol + UMP | cytosol | 2.7.8.31 | nim:W01_08590 or hrr:HZS55_05840 | -
Minor Teichoic Acid Synthesis (N=30) | 30 H2O + 30 UDP-glucose + 30 UDP-N-acetyl-D-galactosamine ⇌ tcam + 30 UDP + 60 H+ + 30 UMP | cytosol | - | - | -
TECA4S | H2O + 30 UDP-glucose + 30 UDP-N-acetyl-D-galactosamine ⇌ 30 UDP + 30 H+ + 30 UMP + tcam | cytosol | - | - | -
tRNA-guanine:queuine tRNA-ribosyltransferase | tRNA guanine + Base Q ⇌ tRNA queuine + Guanine | cytosol | 2.4.2.29 | psf:PSE_3210 or cbv:U729_3023 | -
rxn03282 | 5beta-Cholestane-3alpha,7alpha,26-triol + NAD ⇌ NADH + H+ + 3alpha,7alpha-Dihydroxy-5beta-cholestan-26-al | cytosol | 1.1.1.1 | tma:TM0920 | -
3alpha,7alpha-Dihydroxy-5beta-cholestan-26-al:NAD+ oxidoreductase | 3alpha,7alpha-Dihydroxy-5beta-cholestan-26-al + H2O + NAD ⇌ 3alpha,7alpha-Dihydroxy-5beta-cholestanate + NADH + 2 H+ | cytosol | 1.2.1.3 | cbv:U729_1455 | -
Se-Adenosylselenohomocysteine hydrolase | Se-Adenosylselenohomocysteine + H2O ⇌ Selenohomocysteine + Adenosine | cytosol | 3.3.1.1 | stl:stu0293 | -
dTDPglucose 4-epimerase | dTDPglucose ⇌ dTDP-galactose | cytosol | 5.1.3.2 | cbv:U729_795 or cbv:U729_460 | -
R05617_c | 37 1-4-Dihydroxy-2-naphthoate + 14 Farnesylfarnesylgeraniol ⇌ 27 CO2 + 14 PPi + 135 H+ + 47 2dmmq7 | cytosol | - | cbv:U729_224 | -
Acylphosphatase | H2O + 1,3-Bisphospho-D-glycerate → Phosphate + H+ + 3-Phosphoglycerate | cytosol | 3.6.1.7 | cbv:U729_3060 | -
Atp:L-Selenomethione S-Adenosyltransferase | H2O + ATP + Selenomethionine ⇌ Se-Adenosylselenomethionine + Phosphate + PPi + H+ | cytosol | 2.5.1.6 | cbv:U729_1646 | -
R05511_c | cis-2-Chlorodienelactone + H2O → 2-Chloromaleylacetate + ADP | cytosol | 3.1.1.45 | dpg:DESPIGER_0862 or llu:AKJ09_01258 | -
L-serine:tRNASec ligase (AMP-forming) | tRNA(Sec) + ATP + L-Serine ⇌ L-Seryl-tRNA(Sec) + 2 ADP + PPi + AMP | cytosol | 6.1.1.11 | cbv:U729_1110 | -
Diphthine:ammonia ligase (ADP-forming) | Diphthine + ATP + NH3 ⇌ Diphthamide + ADP + Phosphate + H+ | cytosol | 6.3.1.14, 6.3.2.22 | cbv:U729_2763 | -
2-dehydro-L-idonate:NADP+ 5-oxidoreductase | 2-Dehydro-D-galactonate + NADP ⇌ 2,5-diketo-D-gluconate + NADPH + H+ | cytosol | 1.1.1.274 | tsg:HLK68_07845 | -
CTP: 2-C-Methyl-D-erythritol 4-phosphate cytidylyltransferase | 4--cytidine5-diphospho-2-C-methyl-D-erythritol + PPi → ADP + CTP + 2-C-methyl-D-erythritol4-phosphate | cytosol | 2.7.7.60 | cbv:U729_1324 | -
CTP,CTP,ATP:tRNA cytidylyl,cytidylyl,adenylyltransferase | tRNA precursor + ATP + 2 CTP ⇌ tRNA with a 3' CCA end + 3 PPi | cytosol | 2.7.7.72 | cbv:U729_1122 or aft:BBF96_02290 or dai:Desaci_0447 | -
ATP:tRNA adenylyltransferase | tRNA with a 3' CC + ATP ⇌ PPi + H+ + tRNA with a 3' CCA end | cytosol | 2.7.7.72 | cbv:U729_1122 or aft:BBF96_02290 or dai:Desaci_0447 | -
CTP:tRNA cytidylyltransferase | CTP + tRNA precursor ⇌ tRNA with a 3' cytidine + PPi | cytosol | 2.7.7.72 | cbv:U729_1122 or aft:BBF96_02290 or dai:Desaci_0447 | -
CTP:tRNA cytidylyltransferase | CTP + tRNA with a 3' cytidine ⇌ tRNA with a 3' CC + PPi + H+ | cytosol | 2.7.7.72 | cbv:U729_1122 or aft:BBF96_02290 or dai:Desaci_0447 | -
RNA transcription | 0.5 CTP + 0.5 UTP + 2 ATP + 0.5 GTP + H2O → RNA transcription + 2 ADP + 2 Phosphate + PPi | cytosol | - | - | -
N-acyl-L-homoserine-lactone lactonohydrolase | N-Acyl-L-homoserine lactone + H2O ⇌ N-Acyl-L-homoserine + H+ | cytosol | 3.1.1.81 | lic:LIC_10092 | -
Cyanoglycoside glucohydrolase | Cyanoglycoside + H2O ⇌ Cyanohydrin + D-Glucose | cytosol | 3.2.1.21 | now:GBF35_11770 | -
Aconitate Hydratase, Glyoxysome | Citrate ⇌ Isocitrate | cytosol | 4.2.1.3 | cbv:U729_1237 | -
Aminotransferase | L-Tryptophan + 4-methylthio 2-oxobutyrate → L-Methionine + p-hydroxyphenylpyruvate | cytosol | - | - | -
Phosphatidylglycerol synthase (n-C16:0) | CDP-1,2-dihexadecanoylglycerol + Glycerol-3-phosphate ⇌ Phosphatidylglycerophosphate dihexadecanoyl + CMP | cytosol | 2.7.8.5 | - | -
2-(S-Glutathionyl)acetyl chloride:glutathione R-transferase | GSH + 2-(S-Glutathionyl)acetyl chloride ⇌ 2-(S-Glutathionyl)acetyl glutathione | cytosol | 2.5.1.18 | - | -
Teichoic acid biosynthesis | N-Acetyl-beta-D-mannosaminyl-1,4-N-acetyl-D- glucosaminyldiphosphoundecaprenol + CDPglycerol → Teichoic acid + CMP | cytosol | - | - | -
Gram positive cell wall biosynthesis | 1.5 generic peptidoglycan (mass) + 0.05 Teichoic acid → Cell Wall polymer | cytosol | - | - | -
rxn04053 | 2 H2O + 2 ATP + 2 L-Glutamine + Cobyrinate ⇌ 2 L-Glutamate + Cob(II)yrinate diamide | cytosol | 6.3.1.- | - | -
DNA replication | dATP + 0.5 dCTP + TTP + 0.5 dGTP + 4 ATP + H2O → DNA replication + 4 ADP + 4 Phosphate + PPi | cytosol | - | - | -
CDP diacylglycerol inositon 3-phosphatidyltransferase | L-Inositol + CDP-1,2-dihexadecanoylglycerol ⇌ 1-Phosphatidyl-myo-inositol + CMP + H+ | cytosol | - | - | -
Sodium Pump | 2 K+ [extracellular] + 3 Na+ [extracellular] + H2O [extracellular] + ATP [cytosol] ⇌ ADP [cytosol] + Phosphate [cytosol] + H+ [cytosol] + 2 K+ [cytosol] + 3 Na+ [cytosol] | several | 3.6.3.9, 7.2.2.l | - | -
myristoyl-UDP-glucosyltransferase (monoglucosyl) | 1,2-Diacyl-sn-glycerol ditetradecanoyl + UDP-glucose ⇌ UDP + Monoglucosyl-1,2 dimyristoylglycerol | cytosol | - | - | -
myristoyl-UDP-glucosyltransferase (diglucosyl) | UDP-glucose + Monoglucosyl-1,2 dimyristoylglycerol ⇌ UDP + Diglucosyl-1,2 dimyristoylglycerol | cytosol | - | - | -
Peptidoglycan synthesis | Undecaprenyl-diphospho-N-acetylmuramoyl-(N-acetylglucosamine)-L-alanyl-gamma-D-glutamyl-L-lysyl-D-alanyl-D-alanine + Undecaprenyl-diphospho-N-acetylmuramoyl--N-acetylglucosamine-L-ala-D-glu-meso-2-6-diaminopimeloyl-D-ala-D-ala + 4 ATP + H2O → generic peptidoglycan (mass) + Bactoprenyl diphosphate + 0.5 D-Alanine + 4 ADP + 4 Phosphate | cytosol | - | - | -
Pyridoxal 5'-Phosphate Synthase (Glutamine Hydrolyzing) | NH3 + ribose-5-phosphate + Glyceraldehyde3-phosphate → 4 H2O + Phosphate + Pyridoxal phosphate + H+ | cytosol | 4.3.3.6 | - | -
acyl-CoA:malonyl-CoA C-acyltransferase (decarboxylating, oxoacyl- | Dihydromonacolin L → 11 NADPH + S-Adenosyl-L-methionine + Acetyl-CoA + 10 H+ + 8 Malonyl-CoA | cytosol | 2.3.1.161 | - | -
S-adenosyl-L-methionine:rRNA (guanine-N2-)-methyltransferase | S-Adenosyl-L-methionine + rRNA ⇌ rRNA containing N2-methylguanine + S-Adenosyl-homocysteine | cytosol | 2.1.1.171, 2.1.1.172, 2.1.1.173 | dsf:UWK_00711 or cbv:U729_2831 or lxy:O159_26620 or fnu:FN0907 or mff:MFFC18_28560 or aal:EP13_10050 | -
precorrin-6Y C5,15-methyltransferase (decarboxylating) | Cobalt-precorrin 6B + 2 S-Adenosyl-L-methionine ⇌ Cobalt-precorrin 8 + CO2 + 2 S-Adenosyl-homocysteine + H+ | cytosol | 2.1.1.132 | mjh:JH146_1437 or cbv:U729_257 or mif:Metin_0155 or cbv:U729_256 | -
S-Adenosyl-L-methionine:tRNA (guanine-N1-)-methyltransferase | S-Adenosyl-L-methionine + tRNA guanine ⇌ tRNA containing N1-methylguanine + S-Adenosyl-homocysteine + H+ | cytosol | - | cbv:U729_2811 | -
Acetyl-Coa Carboxylase (Biotin-Dependent) | Carboxybiotin-carboxyl-carrier protein + Acetyl-CoA ⇌ Holo-[carboxylase] + Malonyl-CoA | cytosol | 6.4.1.2 | cbv:U729_2537 or cbv:U729_2538 | -
biotin carboxylase | ATP + H2CO3 + Holo-[carboxylase] ⇌ ADP + Phosphate + H+ + Carboxybiotin-carboxyl-carrier protein | cytosol | 6.3.4.14 | cbv:U729_2536 | -
CITRULLINASE-RXN | Citrulline → CO2 + NH3 + Ornithine | cytosol | - | - | -
cardiolipin hydrolase (periplasm, n-C18:0) | cardiolipin tetraoctadecanoyl + H2O ⇌ 1,2-dioctadecanoyl-sn-glycerol 3-phosphate + Phosphatidylglycerol dioctadecanoyl | cytosol | - | - | -
Phospholipase A2 (phosphatidate, n-C18:0) (periplasm) | H2O + 1,2-dioctadecanoyl-sn-glycerol 3-phosphate ⇌ ocdca + 2 H+ + 1-octadecanoyl-sn-glycerol 3-phosphate | cytosol | 3.1.1.4 | - | -
cardiolipin synthase (periplasmic, n-C18:0) | 2 Phosphatidylglycerol dioctadecanoyl ⇌ Glycerol + cardiolipin tetraoctadecanoyl | cytosol | - | - | -

Genes: bmyo:BG05_815, cbv:U729_2449, aun:AWM73_00700, clj:CLJU_c03740, cbv:U729_630, csep:CP523_05010, cbv:U729_1384, psor:RSJ16_15305, cbv:U729_1403, cbv:U729_504, roc:HF520_02550, mpro:BJP34_10035, cbv:U729_3066, cbv:U729_149, metm:MSMTP_1287, cbv:U729_380, cbv:U729_148, rpc:RPC_0660, mmet:MCMEM_0387, cbv:U729_378, cbv:U729_379, cbv:U729_150, cbe:Cbei_0784, ipo:Ilyop_2848, azz:DEW08_13305, mgy:MGMSRv2__0471, tmo:TMO_0687, bomb:GT348_07960, nio:NITINOP_1277, dsf:UWK_00711, cbv:U729_2831, lxy:O159_26620, fnu:FN0907, mff:MFFC18_28560, aal:EP13_10050, taf:THA_441, tsh:Tsac_0935, cbv:U729_1279, dsw:QR90_16525, cbv:U729_2050, cbv:U729_958, cbv:U729_356, pmx:PERMA_1087, mpd:MCP_2752, dwd:DSCW_49790, bxe:Bxe_A1917, taf:THA_328, ccb:Clocel_0070, tmm:Tmari_1052, kpf:IX53_00200, cbv:U729_2275, cbv:U729_1755, cbv:U729_1026, cbv:U729_1737, cbv:U729_2742, cbv:U729_2122, cbv:U729_505, cbv:U729_2153, cbv:U729_333, cbv:U729_1581, cbv:U729_2411, cbv:U729_1455, cbv:U729_1601, sphn:BV902_20090, dba:Dbac_1483, dap:Dacet_1843, gba:J421_2715, mls:MSLAZ_1145, mbak:MSBR3_0584, scs:Sta7437_2023, tjr:TherJR_1765, mfz:AOB57_012800, aab:A4R43_11530, psuu:Psuf_074940, mya:MORIYA_0057, cdrk:B9W14_01885, mmaz:MmTuc01_3093, cpaf:C6V80_04745, rbe:RBE_0973, tid:Thein_1316, ddf:DEFDS_0973, dao:Desac_1272, ddf:DEFDS_0225, amyt:AMYT_1413, hya:HY04AAS1_0207, pht:BLM14_10260, wen:wHa_01880, kst:KSMBR1_1896, top:TOPB45_0471, sur:STAUR_2299, elim:B2M23_04980, cbv:U729_170, nam:NAMH_0079, cbv:U729_2537, cbv:U729_2538, mro:MROS_1678, labp:FJ695_01545, cbv:U729_1087, plh:VT85_08975, cbv:U729_1086, tav:G4V39_07830, mpg:Theba_1274, cmiu:B1H56_11225, grl:LPB144_02490, mbh:MMB_0054, enn:FRE64_00465, cav:M832_07090, hmr:Hipma_0089, cya:CYA_0296, sul:SYO3AOP1_0977, cbv:U729_535, cbv:U729_2822, cbv:U729_1761, cbv:U729_1762, rob:CK5_24520, pfla:Pflav_073950, cbv:U729_1445, cbv:U729_359, aeq:AEQU_1955, bmet:BMMGA3_03030, cbv:U729_2058, cbv:U729_2344, lew:DAI21_21145, setc:CFSAN001921_24510, ksc:CD178_02739, scot:HBA18_16695, mad:HP15_p187g91, cbv:U729_1141, nth:Nther_0884, mpd:MCP_2710, ttm:Tthe_2417, tex:Teth514_0212, cbv:U729_897, cbv:U729_889, eex:EZJ17_02505, cbv:U729_1510, rum:CK1_05510, cbv:U729_1853, lagg:B0E33_10030, cbv:U729_265, cbv:U729_276, rsa:RSal33209_0845, cbv:U729_2127, mhd:Marky_1857, epo:Epro_0792, dal:Dalk_2742, cbv:U729_83, cbv:U729_2785, kst:KSMBR1_2007, cbv:U729_1950, rhj:HZY79_12550, cbv:U729_1252, cbv:U729_2321, nfn:NFRAN_1376, taa:NMY3_00408, cbv:U729_2414, cbv:U729_898, cbv:U729_1413, cbv:U729_1419, cbv:U729_1605, rxy:Rxyl_1354, cbv:U729_2551, vhl:BME96_15610, cbv:U729_413, cbv:U729_2101, cbv:U729_2099, cpf:CPF_0042, fpl:Ferp_1186, ddl:Desdi_0724, azd:CDA09_12145, mjh:JH146_1437, cbv:U729_257, mif:Metin_0155, cbv:U729_256, ops:A8A54_06885, cbv:U729_1122, aft:BBF96_02290, dai:Desaci_0447, nim:W01_08590, hrr:HZS55_05840, psf:PSE_3210, cbv:U729_3023, cbv:U729_118, cbv:U729_2022, tma:TM0920, stl:stu0293, cbv:U729_795, cbv:U729_460, cbv:U729_224, cbv:U729_3060, cbv:U729_1646, dpg:DESPIGER_0862, llu:AKJ09_01258, cbv:U729_1110, cbv:U729_2097, cbv:U729_2763, tsg:HLK68_07845, aarg:Aargi30884_12090, cbv:U729_2811, cbv:U729_1324, fma:FMG_1365, cbv:U729_2536, cbv:U729_1464, fnu:FN1424, nba:CUN60_05185, lic:LIC_10092, phh:AFB00_26510, mgos:DIU38_006105, now:GBF35_11770, cbv:U729_1237